KBase model GCF_000020485.1: Pyrimidine metabolism
Organism: Halothermothrix orenii H 168
47 reactions and 29 genes.
The model file names no subsystems; reactions are grouped by the subsystem or pathway that their identifiers have in BiGG, VMH, KEGG or MetaCyc, so a group may be only a fragment of its pathway.

reaction | equation | compartment | EC | gene rule | PMID
rxn00364_c0: ATP:CMP phosphotransferase | ATP + CMP + H+ ⇌ ADP + CDP | cytosol | 2.7.4.14, 2.7.4.25 | HORE_RS05455 | -
rxn01219_c0: ATP:dCMP phosphotransferase | ATP + H+ + dCMP ⇌ ADP + dCDP | cytosol | 2.7.4.14, 2.7.4.25 | HORE_RS05455 | -
rxn01705_c0: dCTP:cytidine 5'-phosphotransferase | dCTP + Cytidine ⇌ CMP + H+ + dCDP | cytosol | 2.7.1.48 | HORE_RS06765 | -
rxn01674_c0: dCTP:uridine 5'-phosphotransferase | Uridine + dCTP ⇌ H+ + UMP + dCDP | cytosol | 2.7.1.48 | HORE_RS06765 | -
rxn01129_c0: dATP:uridine 5'-phosphotransferase | dATP + Uridine ⇌ H+ + UMP + dADP | cytosol | 2.7.1.48 | HORE_RS06765 | -
rxn01516_c0: dTTP:uridine 5'-phosphotransferase | Uridine + TTP ⇌ H+ + UMP + dTDP | cytosol | 2.7.1.48 | HORE_RS06765 | -
rxn00712_c0: UTP:uridine 5'-phosphotransferase | UTP + Uridine ⇌ UDP + H+ + UMP | cytosol | 2.7.1.48 | HORE_RS06765 | -
rxn01370_c0: dGTP:uridine 5'-phosphotransferase | dGTP + Uridine ⇌ H+ + UMP + dGDP | cytosol | 2.7.1.48 | HORE_RS06765 | -
rxn00713_c0: GTP:uridine 5'-phosphotransferase | GTP + Uridine ⇌ GDP + H+ + UMP | cytosol | 2.7.1.48 | HORE_RS06765 or HORE_RS05640 | -
rxn00709_c0: ATP:uridine 5'-phosphotransferase | ATP + Uridine ⇌ ADP + H+ + UMP | cytosol | 2.7.1.48 | HORE_RS06765 or HORE_RS05640 | -
rxn01679_c0: dUTP:uridine 5'-phosphotransferase | Uridine + dUTP ⇌ H+ + UMP + dUDP | cytosol | 2.7.1.48 | HORE_RS06765 | -
rxn00715_c0: ITP:uridine 5'-phosphotransferase | ITP + Uridine ⇌ H+ + IDP + UMP | cytosol | 2.7.1.48 | HORE_RS06765 or HORE_RS05640 | -
rxn00707_c0: ITP:cytidine 5'-phosphotransferase | ITP + Cytidine ⇌ CMP + H+ + IDP | cytosol | 2.7.1.48 | HORE_RS05455 | -
rxn00119_c0: ATP:UMP phosphotransferase | ATP + H+ + UMP → ADP + UDP | cytosol | 2.7.4.14, 2.7.4.22, 2.7.4.4 | - | -
rxn01706_c0: dUTP:cytidine 5'-phosphotransferase | dUTP + Cytidine ⇌ CMP + H+ + dUDP | cytosol | 2.7.1.48 | HORE_RS06765 | -
rxn01510_c0: dGTP:cytidine 5'-phosphotransferase | dGTP + Cytidine ⇌ CMP + H+ + dGDP | cytosol | 2.7.1.48 | HORE_RS06765 | -
rxn01515_c0: dTTP:cytidine 5'-phosphotransferase | TTP + Cytidine ⇌ CMP + H+ + dTDP | cytosol | 2.7.1.48 | HORE_RS06765 | -
rxn01513_c0: ATP:dTMP phosphotransferase | ATP + H+ + dTMP ⇌ ADP + dTDP | cytosol | 2.7.4.12, 2.7.4.13, 2.7.4.9 | HORE_RS10535 | -
rxn01128_c0: dATP:cytidine 5'-phosphotransferase | dATP + Cytidine ⇌ CMP + H+ + dADP | cytosol | 2.7.1.48 | HORE_RS06765 | -
rxn01465_c0: (S)-Dihydroorotate amidohydrolase | H2O + S-Dihydroorotate ⇌ H+ + N-Carbamoyl-L-aspartate | cytosol | 3.5.2.3 | HORE_RS04935 | -
rxn00369_c0: GTP:cytidine 5'-phosphotransferase | GTP + Cytidine ⇌ GDP + CMP + H+ | cytosol | 2.7.1.-, 2.7.1.48 | HORE_RS06765 or HORE_RS05640 | -
rxn00414_c0: hydrogen-carbonate:L-glutamine amido-ligase (ADP-forming, carbamate-phosphorylating) | H2O + 2 ATP + L-Glutamine + H2CO3 → 2 ADP + Phosphate + L-Glutamate + 2 H+ + Carbamoylphosphate | cytosol | 6.3.5.5 | HORE_RS01560 and HORE_RS01555 | -
rxn01018_c0: Carbamoyl-phosphate:L-aspartate carbamoyltransferase | L-Aspartate + Carbamoylphosphate → Phosphate + H+ + N-Carbamoyl-L-aspartate | cytosol | 2.1.3.2 | HORE_RS04930 | -
rxn00365_c0: ATP:cytidine 5'-phosphotransferase | ATP + Cytidine ⇌ ADP + CMP + H+ | cytosol | 2.7.1.-, 2.7.1.213, 2.7.1.48 | HORE_RS06765 or HORE_RS05640 | -
rxn01143_c0: ATP:thymidine 5'-phosphotransferase | ATP + Thymidine ⇌ ADP + H+ + dTMP | cytosol | 2.7.1.21 | HORE_RS09345 | -
rxn01800_c0: Deoxycytidine aminohydrolase | H2O + H+ + Deoxycytidine → NH3 + Deoxyuridine | cytosol | 3.5.4.14, 3.5.4.5 | HORE_RS06540 | -
rxn01518_c0: ATP:deoxyuridine 5'-phosphotransferase | ATP + Deoxyuridine ⇌ ADP + H+ + dUMP | cytosol | 2.7.1.21 | HORE_RS09345 | -
rxn01521_c0: 2'-Deoxyuridine 5'-monophosphate phosphohydrolase | H2O + dUMP → Phosphate + Deoxyuridine | cytosol | 3.1.3.5 | HORE_RS04635 | -
rxn01799_c0: deoxyuridine:orthophosphate 2-deoxy-D-ribosyltransferase | Phosphate + Deoxyuridine ⇌ Uracil + deoxyribose-1-phosphate | cytosol | 2.4.2.1, 2.4.2.23, 2.4.2.3 | (HORE_RS01640 and HORE_RS03695) or HORE_RS03700 | -
rxn00776_c0: uracil hydro-lyase (adding D-ribose 5-phosphate;pseudouridine-5'-phosphate-forming) | Uracil + ribose-5-phosphate → H2O + Pseudouridine 5'-phosphate | cytosol | 3.2.-.-, 4.2.1.70 | (HORE_RS04145 and HORE_RS01340 and HORE_RS00860) or (HORE_RS03825 and HORE_RS04355 and HORE_RS04910) | -
rxn00711_c0: UMP:diphosphate phospho-alpha-D-ribosyltransferase | Uracil + PRPP → PPi + H+ + UMP | cytosol | 2.4.2.9 | HORE_RS04920 and HORE_RS09310 | -
rxn01366_c0: Uridine:phosphate alpha-D-ribosyltransferase | Phosphate + Uridine ⇌ Uracil + Ribose 1-phosphate | cytosol | 2.4.2.2, 2.4.2.3 | HORE_RS03700 | -
rxn01648_c0: Cytidine:orthophosphate alpha-D-ribosyltransferase | Phosphate + Cytidine ⇌ Cytosine + Ribose 1-phosphate | cytosol | 2.4.2.2 | HORE_RS03700 | -
rxn04464_c0: 5,10-methylenetetrahydrofolate,NADPH:dUMP C-methyltransferase | 5-10-Methylenetetrahydrofolate + dUMP + FADH2 → FAD + H+ + Tetrahydrofolate + dTMP | cytosol | 2.1.1.148 | - | -
rxn01368_c0: Cytidine aminohydrolase | H2O + H+ + Cytidine → NH3 + Uridine | cytosol | 3.5.4.5 | HORE_RS06540 | -
rxn01361_c0: (S)-dihydroorotate:NAD+ oxidoreductase | NAD + S-Dihydroorotate → NADH + H+ + Orotate | cytosol | 1.3.1.14, 1.3.3.2 | - | -
rxn01362_c0: Orotidine-5'-phosphate:diphosphate phospho-alpha-D-ribosyl-transferase | PRPP + Orotate → PPi + H+ + Orotidylic acid | cytosol | 2.4.2.10 | HORE_RS04960 | -
rxn00710_c0: orotidine-5'-phosphate carboxy-lyase (UMP-forming) | H+ + Orotidylic acid → CO2 + UMP | cytosol | 4.1.1.23 | HORE_RS04940 | -
rxn05235_c0: 2'-Deoxyuridine 5'-triphosphate:oxydized-thioredoxin 2'-oxidoreductase | CTP + trdrd → H2O + dCTP + trdox | cytosol | 1.17.4.2 | HORE_RS05780 | -
rxn01672_c0: dCTP aminohydrolase | H2O + H+ + dCTP → NH3 + dUTP | cytosol | 3.5.4.13 | HORE_RS00970 | -
rxn01519_c0: dUTP nucleotidohydrolase | H2O + dUTP → PPi + 2 H+ + dUMP | cytosol | 3.6.1.19, 3.6.1.23 | HORE_RS04195 | -
rxn05289_c0: NADPH:oxidized-thioredoxin oxidoreductase | NADPH + H+ + trdox ⇌ NADP + trdrd | cytosol | 1.6.4.5, 1.8.1.9 | HORE_RS10550 | -
rxn05236_c0: 2'-Deoxyuridine 5'-triphosphate:oxydized-thioredoxin 2'-oxidoreductase | UTP + trdrd → H2O + dUTP + trdox | cytosol | 1.17.4.2 | HORE_RS05780 | -
rxn00412_c0: UTP:L-glutamine amido-ligase (ADP-forming) | H2O + ATP + L-Glutamine + UTP → ADP + Phosphate + L-Glutamate + CTP + 2 H+ | cytosol | 6.3.4.2 | HORE_RS09380 | -
rxn00410_c0: UTP:ammonia ligase(ADP-forming) | ATP + NH3 + UTP ⇌ ADP + Phosphate + CTP + 2 H+ | cytosol | 6.3.4.2 | HORE_RS09380 | -
rxn00407_c0: CTP aminohydrolase | H2O + CTP + H+ → NH3 + UTP | cytosol | 3.5.4.13 | HORE_RS00970 | -
rxn00368_c0: UTP:cytidine 5'-phosphotransferase | UTP + Cytidine ⇌ UDP + CMP + H+ | cytosol | 2.7.1.48 | HORE_RS06765 or HORE_RS05640 | -

Genes: HORE_RS05455, HORE_RS06765, HORE_RS05780, HORE_RS04940, HORE_RS04960, HORE_RS04935, HORE_RS05640, HORE_RS09345, HORE_RS04145, HORE_RS01340, HORE_RS00860, HORE_RS03825, HORE_RS04355, HORE_RS04910, HORE_RS04920, HORE_RS09310, HORE_RS09380, HORE_RS04930, HORE_RS00970, HORE_RS01560, HORE_RS01555, HORE_RS03700, HORE_RS06540, HORE_RS04635, HORE_RS01640, HORE_RS03695, HORE_RS04195, HORE_RS10535, HORE_RS10550